Pathway: Mismatch repair - Streptomyces malaysiensis subsp. malaysiensis DSM 4137
KEGG pathway smal03430
Organism: Streptomyces malaysiensis subsp. malaysiensis DSM 4137 (Prokaryotes > Bacteria > Actinomycetota > Streptomyces)
Genes are placed on KEGG's reference pathway by orthology. The organism may not use every step.
Class: Genetic Information Processing > Replication and repair

DNA mismatch repair (MMR) is a highly conserved biological pathway that plays a key role in maintaining genomic stability. MMR corrects DNA mismatches generated during DNA replication, thereby preventing mutations from becoming permanent in dividing cells. MMR also suppresses homologous recombination and was recently shown to play a role in DNA damage signaling. Defects in MMR are associated with genome-wide instability, predisposition to certain types of cancer including HNPCC, resistance to certain chemotherapeutic agents, and abnormalities in meiosis and sterility in mammalian systems. The Escherichia coli MMR pathway has been extensively studied and is well characterized. In E. coli, the mismatch-activated MutS-MutL-ATP complex licenses MutH to incise the nearest unmethylated GATC sequence. UvrD and an exonuclease generate a gap. This gap is filled by pol III and DNA ligase. The GATC sites are then methylated by Dam. Several human MMR proteins have been identified based on their homology to E. coli MMR proteins. These include human homologs of MutS and MutL. Although E. coli MutS and MutL proteins are homodimers, human MutS and MutL homologs are heterodimers. The role of hemimethylated dGATC sites as a signal for strand discrimination is not conserved from E. coli to human. Human MMR is presumed to be nick-directed in vivo, and is thought to discriminate daughter and template strands using a strand-specific nick.

Genes:
* SMALA_5138: ATP-dependent DNA helicase [K03657; EC 5.6.2.4]
* SMALA_5142: ATP-dependent DNA helicase [K03657; EC 5.6.2.4]
* SMALA_3353: ATP-dependent DNA helicase PcrA [K03657; EC 5.6.2.4]
* SMALA_4929: exodeoxyribonuclease VII large subunit [K03601; EC 3.1.11.6]
* SMALA_4928: hypothetical protein [K03602; EC 3.1.11.6]
* SMALA_2677: putative single-strand DNA-binding protein [K03111]
* SMALA_3871: putative single-strand DNA-binding protein [K03111]
* SMALA_0509: DNA polymerase III subunit alpha [K02337; EC 2.7.7.7]
* SMALA_1997: DNA polymerase III subunit alpha [K02337; EC 2.7.7.7]
* SMALA_3900: DNA polymerase III subunit beta [K02338; EC 2.7.7.7]
* SMALA_1541: MerR family transcriptional regulator [K02338; EC 2.7.7.7]
* SMALA_3712: DNA polymerase III, subunits gamma and tau [K02343; EC 2.7.7.7]
* SMALA_2575: DNA-binding protein [K02340; EC 2.7.7.7]
* SMALA_3656: DNA polymerase III subunit delta' [K02341; EC 2.7.7.7]
* SMALA_6484: DNA polymerase III subunit epsilon [K02342; EC 2.7.7.7]
* SMALA_5955: DNA polymerase III subunit epsilon [K02342; EC 2.7.7.7]
* SMALA_1790: DNA polymerase III subunit epsilon [K02342; EC 2.7.7.7]
* SMALA_5466: DNA ligase, NAD-dependent [K01972; EC 6.5.1.2]
